filtered-Reactions.tbl (DriesClose/Validation-PaRMMoSaHN): L-arginine biosynthesis III (via N-acetyl-L-citrulline)
Organism: an organism or community that the file does not name
8 reactions and 9 genes.

1. hydrogen-carbonate:L-glutamine amido-ligase (ADP-forming, carbamate-phosphorylating) (rxn00414_c0), EC 6.3.5.5, 2.7.2.9
   H2O + 2 ATP + L-Glutamine + H2CO3 -> 2 H+ + 2 ADP + Phosphate + L-Glutamate + Carbamoylphosphate  (cytosol)
   Genes: (BPNJPA_10590 or BPNJPA_13435) and BPNJPA_10595

2. Acetyl-CoA:L-glutamate N-acetyltransferase (rxn00192_c0), EC 2.3.1.1
   L-Glutamate + Acetyl-CoA -> H+ + CoA + N-Acetyl-L-glutamate  (cytosol)
   Genes: BPNJPA_09915

3. ATP:N-acetyl-L-glutamate 5-phosphotransferase (rxn01917_c0), EC 2.7.2.8
   ATP + N-Acetyl-L-glutamate <-> ADP + n-acetylglutamyl-phosphate  (cytosol)
   Genes: BPNJPA_09910

4. N-acetyl-L-glutamate-5-semialdehyde:NADP+ 5-oxidoreductase (phosphrylating) (rxn02465_c0), EC 1.2.1.38
   Phosphate + NADP + 2-Acetamido-5-oxopentanoate <-> H+ + NADPH + n-acetylglutamyl-phosphate  (cytosol)
   Genes: BPNJPA_09925

5. N2-Acetyl-L-ornithine:2-oxoglutarate aminotransferase (rxn01637_c0), EC 2.6.1.11, 2.6.1.69
   2-Oxoglutarate + N-Acetylornithine <-> L-Glutamate + 2-Acetamido-5-oxopentanoate  (cytosol)
   Genes: BPNJPA_09905

6. L-Citrulline:L-aspartate ligase (AMP-forming) (rxn01434_c0), EC 6.3.4.5
   ATP + L-Aspartate + Citrulline -> 2 H+ + AMP + PPi + L-Argininosuccinate  (cytosol)
   Genes: BPNJPA_09945

7. 2-(Nomega-L-arginino)succinate arginine-lyase (fumarate-forming) (rxn00802_c0), EC 4.3.2.1
   L-Argininosuccinate <-> L-Arginine + Fumarate  (cytosol)
   Genes: BPNJPA_05030

8. rxn07456 (rxn07456_c0), EC 6.3.5.5, 2.7.2.9
   NH3 + 2 ATP + H2CO3 -> 2 H+ + 2 ADP + Phosphate + Carbamoylphosphate  (cytosol)
   Genes: (BPNJPA_10590 or BPNJPA_13435) and BPNJPA_10595